One subsystem of reduced_model_ZeLa_P6_Bio144 (LewisLabUCSD/iCHO3K), a genome-scale metabolic model of an organism or community that the file does not name: 10 reactions and 20 genes.

- rtotal2coa c + lysophosphatidic acid → CoA + phosphatidate(2-) in the cytosol. 1-acylglycerol-3-phosphate O-acyltransferase 1, encoded by Agpat1 or Agpat2 or Agpat3 or Agpat4 or Agpat5 or Gpat4.
- h2o + phosphatidate(2-) → phosphate + Diacylglycerol in the cytosol. phosphatidic acid phosphatase, encoded by Plpp3 or Plpp1 or Plpp2 or Plpp5.
- Diacylglycerol + rtotal3coa c → CoA + triglyceride in the cytosol. diacylglycerol acyltransferase, encoded by Dgat2 or Dgat1.
- h2o + triglyceride → H+ + Diacylglycerol + r total 3 position in the cytosol. Triacylglycerol Lipase, encoded by Lpl or Pnpla3 or Pnpla2.
- h2o + Diacylglycerol → H+ + monoacylglycerol 2 + rtotal c in the cytosol. lipase, encoded by Lipe.
- h2o + monoacylglycerol 2 → H+ + glycerol + r total 2 position in the cytosol. Acylglycerol Lipase, encoded by Lipe.
- NADP+ + glycerol ⇌ H+ + NADPH + d-glyceraldehyde in the cytosol. Glyceraldehyde oxidoreductase (NADP), encoded by Akr1a1 or Akr1b1 or Akr1b8.
- dihydroxyacetone phosphate + rtotalcoa c → CoA + Dihydroxyacetone phosphate acyl ester in the cytosol. dihydroxyacetone phosphate acyltransferase, encoded by Gnpat.
- dihydroxyacetone phosphate + rtotalcoa → CoA + Dihydroxyacetone phosphate acyl ester in the peroxisome. dihydroxyacetone phosphate acyltransferase, encoded by Gnpat.
- h2o + triglyceride → H+ + Diacylglycerol + r total 3 position in the extracellular space. Triacylglycerol Lipase, extracellular, encoded by Lpl or Lipe.

Subsystem: GLYCEROLIPID METABOLISM